One subsystem of bin8.mdl (vicru93/Community-scale-metabolic-modelling-in-AD), a genome-scale metabolic model of an organism or community that the file does not name: 12 reactions and 19 genes.
The model file names no subsystems; reactions are grouped by the subsystem or pathway that their identifiers have in BiGG, VMH, KEGG or MetaCyc, so a group may be only a fragment of its pathway.

1. phosphoenolpyruvate:D-arabinose-5-phosphate C-(1-carboxyvinyl)transferase (phosphate-hydrolysing, 2-carboxy-2-oxoethyl-forming), EC 4.1.2.16, 2.5.1.55
   H2O + Phosphoenolpyruvate + D-Arabinose5-phosphate → Phosphate + 3-Deoxy-D-manno-octulosonate8-phosphate  (cytosol)
   Genes: bin8_SPAdes_re-assembly_contigs.fa_assembly.RAST.CDS.1369 and bin8_SPAdes_re-assembly_contigs.fa_assembly.RAST.CDS.1369_mRNA

2. 3-Deoxy-D-manno-octulosonate-8-phosphate 8-phosphohydrolase, EC 3.1.3.45
   H2O + 3-Deoxy-D-manno-octulosonate8-phosphate → Phosphate + KDO  (cytosol)
   Genes: bin8_SPAdes_re-assembly_contigs.fa_assembly.RAST.CDS.662_mRNA and bin8_SPAdes_re-assembly_contigs.fa_assembly.RAST.CDS.662

3. CTP:3-deoxy-D-manno-octulosonate cytidylyltransferase, EC 2.7.7.38
   CTP + KDO → PPi + H+ + CMP-KDO  (cytosol)
   Genes: bin8_SPAdes_re-assembly_contigs.fa_assembly.RAST.CDS.1381 and bin8_SPAdes_re-assembly_contigs.fa_assembly.RAST.CDS.1381_mRNA

4. CMP-3-deoxy-D-manno-oct-2-ulosonate:(KDO)-lipid IVA 3-deoxy-D-manno-oct-2-ulosonate transferase, EC 2.4.99.13
   CMP-KDO + KDO-lipid IV(A) ⇌ CMP + H+ + kdo2-lipid iva  (cytosol)
   Genes: bin8_SPAdes_re-assembly_contigs.fa_assembly.RAST.CDS.722

5. Endotoxin Synthesis (lauroyl transferase), EC 2.3.1.241, 2.3.1.-
   kdo2-lipid iva + Dodecanoyl-ACP → Lauroyl-KDO2-lipid IV(A) + ACP  (cytosol)

6. CMP-3-deoxy-D-manno-oct-2-ulosonate:lipid IVA 3-deoxy-D-manno-oct-2-ulosonate transferase, EC 2.4.99.12
   CMP-KDO + Lipid IV(A) ⇌ CMP + H+ + KDO-lipid IV(A)  (cytosol)
   Genes: bin8_SPAdes_re-assembly_contigs.fa_assembly.RAST.CDS.722

7. (R)-3-Hydroxytetradecanoly-[acyl-carrier-protein]:UDP-N-acetyl-glucosamine 3-O-(3-hydroxytetradecanoyl)transferase, EC 2.3.1.129
   UDP-N-acetylglucosamine + H+ + HMA → UDP-3-O-(beta-hydroxymyristoyl)-N-acetylglucosamine + ACP  (cytosol)
   Genes: bin8_SPAdes_re-assembly_contigs.fa_assembly.RAST.CDS.1640 and bin8_SPAdes_re-assembly_contigs.fa_assembly.RAST.CDS.1640_mRNA

8. UDP-3-O-[(3R)-3-hydroxymyristoyl]-N-acetylglucosamine amidohydrolase, EC 3.5.1.108
   H2O + UDP-3-O-(beta-hydroxymyristoyl)-N-acetylglucosamine ⇌ Acetate + UDP-3-O-(beta-hydroxymyristoyl)-D-glucosamine  (cytosol)
   Genes: bin8_SPAdes_re-assembly_contigs.fa_assembly.RAST.CDS.444

9. (3R)-3-hydroxymyristoyl-[acyl-carrier protein]:UDP-3-O-[(3R)-3-hydroxymyristoyl]-alpha-D-glucosamine N-acetyltransferase, EC 2.3.1.191
   UDP-3-O-(beta-hydroxymyristoyl)-D-glucosamine + HMA → UDP-2,3-bis(3-hydroxytetradecanoyl)glucosamine + ACP  (cytosol)
   Genes: bin8_SPAdes_re-assembly_contigs.fa_assembly.RAST.CDS.443

10. UDP-2,3-bis(3-hydroxytetradecanoyl)glucosamine:2,3-bis-(3-hydroxytetradecanoyl)-alpha-D-glucosaminyl-1-phosphate 2,3-bis(3-hydroxytetradecanoyl)-glucosaminyltransferase, EC 2.4.1.182
   UDP-2,3-bis(3-hydroxytetradecanoyl)glucosamine + Lipid X ⇌ UDP + Lipid A disaccharide  (cytosol)
   Genes: bin8_SPAdes_re-assembly_contigs.fa_assembly.RAST.CDS.555 and bin8_SPAdes_re-assembly_contigs.fa_assembly.RAST.CDS.555_mRNA and bin8_SPAdes_re-assembly_contigs.fa_assembly.RAST.CDS.751_mRNA and bin8_SPAdes_re-assembly_contigs.fa_assembly.RAST.CDS.751

11. ATP:2,3,2',3'-tetrakis(3-hydroxytetradecanoyl)-D-glucosaminyl-beta-D-1,6-glucosaminyl-alpha-phosphate 4-O'-phosphotransferase, EC 2.7.1.130
   ATP + Lipid A disaccharide → ADP + H+ + Lipid IV(A)  (cytosol)
   Genes: bin8_SPAdes_re-assembly_contigs.fa_assembly.RAST.CDS.1_mRNA and bin8_SPAdes_re-assembly_contigs.fa_assembly.RAST.CDS.1

12. UDP-2,3-bis[(3R)-3-hydroxymyristoyl]-alpha-D-glucosamine 2,3-bis[(3R)-3-hydroxymyristoyl]-beta-D-glucosaminyl 1-phosphate phosphohydrolase, EC 3.6.1.54
   H2O + UDP-2,3-bis(3-hydroxytetradecanoyl)glucosamine → 2 H+ + UMP + Lipid X  (cytosol)
   Genes: bin8_SPAdes_re-assembly_contigs.fa_assembly.RAST.CDS.255 and bin8_SPAdes_re-assembly_contigs.fa_assembly.RAST.CDS.255_mRNA

Genes: bin8_SPAdes_re-assembly_contigs.fa_assembly.RAST.CDS.1_mRNA, bin8_SPAdes_re-assembly_contigs.fa_assembly.RAST.CDS.1, bin8_SPAdes_re-assembly_contigs.fa_assembly.RAST.CDS.1369, bin8_SPAdes_re-assembly_contigs.fa_assembly.RAST.CDS.1369_mRNA, bin8_SPAdes_re-assembly_contigs.fa_assembly.RAST.CDS.662_mRNA, bin8_SPAdes_re-assembly_contigs.fa_assembly.RAST.CDS.662, bin8_SPAdes_re-assembly_contigs.fa_assembly.RAST.CDS.555, bin8_SPAdes_re-assembly_contigs.fa_assembly.RAST.CDS.555_mRNA, bin8_SPAdes_re-assembly_contigs.fa_assembly.RAST.CDS.751_mRNA, bin8_SPAdes_re-assembly_contigs.fa_assembly.RAST.CDS.751, bin8_SPAdes_re-assembly_contigs.fa_assembly.RAST.CDS.443, bin8_SPAdes_re-assembly_contigs.fa_assembly.RAST.CDS.444, bin8_SPAdes_re-assembly_contigs.fa_assembly.RAST.CDS.1381, bin8_SPAdes_re-assembly_contigs.fa_assembly.RAST.CDS.1381_mRNA, bin8_SPAdes_re-assembly_contigs.fa_assembly.RAST.CDS.722, bin8_SPAdes_re-assembly_contigs.fa_assembly.RAST.CDS.1640, bin8_SPAdes_re-assembly_contigs.fa_assembly.RAST.CDS.1640_mRNA, bin8_SPAdes_re-assembly_contigs.fa_assembly.RAST.CDS.255, bin8_SPAdes_re-assembly_contigs.fa_assembly.RAST.CDS.255_mRNA

Subsystem: Lipopolysaccharide biosynthesis